One subsystem of AGORA2 Streptococcus salivarius K12, a genome-scale metabolic model of Streptococcus salivarius K12, version 2.01: 20 reactions and 31 genes.

1. 5-deoxyadenosine nuclosidase
   5-Deoxyadenosine + H2O => 5-deoxyribose + Adenine  (cytosol)

2. acetylglutamate kinase, EC 2.7.2.8
   N-acetyl-L-glutamate(2-) + ATP => N-acetyl-L-gamma-glutamyl phosphate(3-) + ADP  (cytosol)
   Genes: 1200793.3.424_19_1.peg

3. N-acetylornithine carbamoyltransferase, EC 2.1.3.9
   N(2)-acetyl-L-ornithine + Carbamoyl phosphate => N-Acetyl-L-citrulline + phosphate  (cytosol)
   Genes: WP_037597503.1 or RSSL_RS02500

4. acetylornithine transaminase, EC 2.6.1.11
   N(2)-acetyl-L-ornithine + 2-Oxoglutarate <=> 2-acetamido-5-oxopentanoate + L-glutamate  (cytosol)
   Genes: 1200793.3.423_7.peg

5. glutamate 5-kinase, EC 2.7.2.11
   ATP + L-glutamate => ADP + L-Glutamate 5-phosphate  (cytosol)
   Genes: 1200793.3.1696.peg

6. Glutamate-5-semialdehyde dehydrogenase, reversible, EC 1.2.1.41
   L-Glutamate 5-phosphate + H+ + NADPH <=> L-Glutamate 5-semialdehyde + NADP+ + phosphate  (cytosol)
   Genes: 1200793.3.1695.peg

7. Adenosylmethionine Decarboxylase, EC 4.1.1.50
   S-Adenosyl-L-methionine + H+ => S-Adenosylmethioninamine + CO2  (cytosol)

8. amidase, EC 3.5.1.4
   4-Guanidinobutanamide + H2O => 4-Guanidinobutanoate + Ammonium  (cytosol)
   Genes: RSSL_RS02360

9. amidase, EC 3.5.1.4
   H2O + 2-Phenylacetamide => Ammonium + phenylacetate  (cytosol)
   Genes: RSSL_RS02360

10. amidase, EC 3.5.1.4
   Acetamide + H2O => Acetate + Ammonium  (cytosol)
   Genes: RSSL_RS02360

11. amidase, EC 3.5.1.4
   Acrylamide + H2O => acrylate + Ammonium  (cytosol)
   Genes: RSSL_RS02360

12. L-Erythro-4-Hydroxyglutamate:2-Oxoglutarate Aminotransferase, EC 2.6.1.1
   2-Oxoglutarate + erythro-4-hydroxy-L-glutamate(1-) => 4-hydroxy-2-oxoglutarate(2-) + L-glutamate  (cytosol)
   Genes: WP_021151464.1 or RSSL_RS07530 or WP_037597876.1 or WP_037597485.1 or RSSL_RS05975

13. gamma-glutamyl-gamma aminobutyric acid dehydrogenase, EC 1.2.1.-
   gamma-glutamyl-gamma-butyraldehyde + H2O + NADP+ <=> gamma-glutamyl-gamma aminobutyric acid + 2 H+ + NADPH  (cytosol)
   Genes: WP_014633004.1 or RSSL_RS06315

14. Gamma-glutamyl-gamma aminobutyric acid dehydrogenase, NAD, EC 1.2.1.-
   gamma-glutamyl-gamma-butyraldehyde + H2O + NAD+ <=> gamma-glutamyl-gamma aminobutyric acid + 2 H+ + NADH  (cytosol)
   Genes: WP_014633004.1 or RSSL_RS06315

15. methylthioadenosine nucleosidase, EC 3.2.2.16
   5-Methylthioadenosine + H2O => 5-Methylthio-D-ribose + Adenine  (cytosol)
   Genes: RSSL_RS02845 and RSSL_RS02845

16. L-ProlineNADP+ 5-oxidoreductase, EC 1.5.1.2
   NADP+ + L-proline <=> 1-Pyrroline-5-carboxylate + 2 H+ + NADPH  (cytosol)
   Genes: RSSL_RS09510 or WP_002892025.1

17. L-ProlineNAD+ 5-Oxidoreductase, EC 1.5.1.2, 1.5.99.8
   NAD+ + L-proline => 1-Pyrroline-5-carboxylate + 2 H+ + NADH  (cytosol)
   Genes: WP_002892025.1 or RSSL_RS09510

18. Spermidine:putrescine 4-aminobutyltransferase
   Putrescine + Spermidine <=> trimethylenediaminium + Homospermidine  (cytosol)
   Genes: (RSSL_RS01785 or WP_002890005.1) or WP_037597805.1

19. Putrescine:putrescine 4-aminobutyltransferase (ammonia-forming)
   2 Putrescine <=> Homospermidine + Ammonium  (cytosol)
   Genes: WP_002890005.1 or RSSL_RS01785

20. urease, EC 3.5.1.5
   H2O + 2 H+ + Urea => CO2 + 2 Ammonium  (cytosol)
   Genes: (RSSL_RS01505 and RSSL_RS01510 and RSSL_RS01500) or ((RSSL_RS01515 or WP_002949549.1) and (RSSL_RS01520 or WP_002889927.1) and (RSSL_RS01525 or WP_002889928.1) and (WP_002889929.1 or RSSL_RS01530))

Genes: 1200793.3.424_19_1.peg, WP_037597503.1, RSSL_RS02500, 1200793.3.423_7.peg, RSSL_RS02360, WP_021151464.1, RSSL_RS07530, WP_037597876.1, WP_037597485.1, RSSL_RS05975, 1200793.3.1695.peg, WP_014633004.1, RSSL_RS06315, 1200793.3.1696.peg, RSSL_RS02845, RSSL_RS09510, WP_002892025.1, RSSL_RS01785, WP_002890005.1, WP_037597805.1, RSSL_RS01505, RSSL_RS01510, RSSL_RS01500, RSSL_RS01515, WP_002949549.1, RSSL_RS01520, WP_002889927.1, RSSL_RS01525, WP_002889928.1, WP_002889929.1, RSSL_RS01530

Subsystem: Arginine and proline metabolism